Propanoate metabolism in Staphylococcus aureus subsp aureus JH9
Subsystem of AGORA2 Staphylococcus aureus subsp aureus JH9, a genome-scale metabolic model of Staphylococcus aureus subsp aureus JH9, version 2.01. It holds 5 reactions and 7 genes.

1. Acetoacetyl Coenzyme A:Acetate Coa-Transferase (AACOAT), EC 6.2.1.16
   Acetoacetate + ATP + CoA => Acetoacetyl-CoA + AMP + Diphosphate  (cytosol)
   Genes: unknown gene and (SAURJH9_RS01145 or SAURJH9_RS00860 or SAURJH9_RS03220)

2. 2-Oxobutanoate formate lyase (OBTFL), EC 2.3.1.54
   2-Oxobutanoate + CoA => Formate + Propanoyl-CoA  (cytosol)
   Genes: SAURJH9_RS01095

3. Phosphate acetyltransferase (PTA2), EC 2.3.1.8
   phosphate + Propanoyl-CoA => CoA + Propanoyl phosphate  (cytosol)
   Genes: SAURJH9_RS03285

4. Propionate kinase (PPAKr), EC 2.7.2.1
   ADP + Propanoyl phosphate <=> ATP + Propionate  (cytosol)
   Genes: SAURJH9_RS09405

5. Acetate Coenzyme A Ligase (ADP-Forming) (ACCOAL), EC 6.2.1.13
   ATP + CoA + Propionate => ADP + phosphate + Propanoyl-CoA  (cytosol)
   Genes: unknown gene and SAURJH9_RS09535